One subsystem of output_orthofinder_from_CFT073 (PaulineGHG/aucomana), a genome-scale metabolic model of an organism or community that the file does not name: 5 reactions and 7 genes.

- CDP + a reduced thioredoxin -> dCDP + an oxidized thioredoxin + H2O in the cytosol. Ribonucleoside-diphosphate reductase 1, encoded by (EC042_2874) or (EC042_2474) or (EC042_2873) or (EC042_2475).
- dUTP + H2O -> H+ + dUMP + diphosphate in the cytosol. Deoxyuridine 5'-triphosphate nucleotidohydrolase, encoded by EC042_3946.
- a 5,10-methylenetetrahydrofolate + dUMP -> dTMP + a 7,8-dihydrofolate in the cytosol. Thymidylate synthase, encoded by EC042_3024.
- ATP + dTMP -> ADP + dTDP in the cytosol. Thymidylate kinase, encoded by EC042_1168.
- UDP + a reduced thioredoxin -> dUDP + an oxidized thioredoxin + H2O in the cytosol. Ribonucleoside-diphosphate reductase 1, encoded by (EC042_2874) or (EC042_2474) or (EC042_2873) or (EC042_2475).

Subsystem: pyrimidine deoxyribonucleotides de novo biosynthesis I